1496.17315.PATRIC.KEGGprot.bhi (csbl/cdifficile_diet_interactions): Purine metabolism
Organism: an organism or community that the file does not name
72 reactions and 88 genes.
The model file names no subsystems; reactions are grouped by the subsystem or pathway that their identifiers have in BiGG, VMH, KEGG or MetaCyc, so a group may be only a fragment of its pathway.
Gene identifiers with a prefix, such as ppn:Palpr_2856, appear to be sequence matches in KEGG and can belong to other species.

1. 5-carboxyamino-1-(5-phospho-D-ribosyl)imidazole carboxymutase, EC 5.4.99.18
   5'-Phosphoribosyl-4-carboxy-5-aminoimidazole => 5-phosphoribosyl-5-carboxyaminoimidazole + H+  (cytosol)
   Genes: ppn:Palpr_2856 or cdf:CD630_02180

2. 2'-Deoxyinosine-5'-triphosphate pyrophosphohydrolase, EC 3.6.1.-, 3.6.1.19
   dITP + H2O => dIMP + PPi + 2 H+  (cytosol)
   Genes: fat:DVK85_12320 or cst:CLOST_0588 or ntr:B0W44_04475

3. GTP diphosphohydrolase (diphosphate-forming), EC 3.6.1.19, 3.6.1.8
   H2O + GTP => GMP + PPi + 2 H+  (cytosol)
   Genes: fat:DVK85_12320 or cst:CLOST_0588 or ntr:B0W44_04475

4. Guanylate Kinase, EC 2.7.4.8
   ATP + H+ + GMP <=> GDP + ADP  (cytosol)
   Genes: cdf:CD630_25880

5. 5'-AMP nucleotidase, EC 3.1.3.5
   H2O + GMP <=> Guanosine + Phosphate  (cytosol)
   Genes: csh:Closa_3590 or orm:HTY61_18995 or caqu:CAQU_08040 or cdf:CD630_25370 or cck:Ccar_23420 or paeh:H70357_07035

6. Guanosine ribohydrolase, EC 3.2.2.1
   H2O + Guanosine <=> Guanine + beta-D-Ribofuranose  (cytosol)
   Genes: cdc:CD196_1605

7. Diphosphate 5-Phospho-Alpha-D-Ribosyltransferase, EC 2.4.2.22, 2.4.2.7, 2.4.2.8
   PRPP + Guanine => PPi + H+ + GMP  (cytosol)
   Genes: cdf:CD630_26910 or syf:Synpcc7942_2454 or cdf:CD630_27450 or cdf:CD630_32310 or esg:EsVE80_15250 or cdf:CD630_23300

8. Guanine Deaminase, EC 3.5.4.3
   H2O + H+ + Guanine => NH3 + XAN  (cytosol)
   Genes: cdc:CD196_1585

9. Xmp:Pyrophosphate Phosphoribosyltransferase, EC 2.4.2.22, 2.4.2.8
   XAN + PRPP => PPi + H+ + XMP  (cytosol)
   Genes: cdf:CD630_26910 or cdf:CD630_32310 or esg:EsVE80_15250 or cdf:CD630_23300

10. IMP dehydrogenase, EC 1.1.1.205
   H2O + NAD + IMP <=> NADH + H+ + XMP  (cytosol)
   Genes: mfs:MFS40622_0148 or mru:mru_1208 or nir:NSED_00660 or mka:MK1600 or cdf:CD630_23350

11. Xanthosine 5'-Phosphate Phosphohydrolase, EC 3.1.3.5
   H2O + XMP => Xanthosine + Phosphate  (cytosol)
   Genes: csh:Closa_3590 or orm:HTY61_18995 or caqu:CAQU_08040 or cdf:CD630_25370 or cck:Ccar_23420 or paeh:H70357_07035

12. RXN0-363, EC 3.2.2.1, 3.2.2.8
   H2O + Xanthosine <=> D-Ribose + XAN  (cytosol)
   Genes: cdc:CD196_1605

13. Xanthine Dehydrogenase, EC 1.1.1.204, 1.17.1.4
   H2O + NAD + XAN <=> Urate + NADH + H+  (cytosol)
   Genes: ssm:Spirs_2729 or mta:Moth_1999 or bsu:BSU32510 or sgp:SpiGrapes_1153 or rob:CK5_30690

14. Urate,Nadh:Oxygen Oxidoreductase (5-Hydroxyisourate Forming), EC 1.14.13.113
   NADH + O2 + H+ + Urate => 5-Hydroxyisourate + H2O + NAD  (cytosol)
   Genes: kgy:EHF36_08190

15. Hypoxanthine:Nad+ Oxidoreductase, EC 1.17.1.4
   H2O + NAD + HYXN <=> NADH + H+ + XAN  (cytosol)
   Genes: ssm:Spirs_2729 or mta:Moth_1999 or bsu:BSU32510 or sgp:SpiGrapes_1153 or rob:CK5_30690

16. Xanthosine:Orthophosphate Ribosyltransferase, EC 2.4.2.-, 2.4.2.1
   XAN + Ribose 1-phosphate => Phosphate + Xanthosine  (cytosol)
   Genes: cdc:CD196_1084 or ols:Olsu_1422 or cdf:CD630_16600

17. Gmp Synthetase, EC 6.3.4.1, 6.3.5.2
   ATP + NH3 + XMP => PPi + AMP + 3 H+ + GMP  (cytosol)
   Genes: cdf:CD630_01980

18. GMP synthase, EC 6.3.5.2
   H2O + ATP + L-Glutamine + XMP => PPi + AMP + L-Glutamate + 3 H+ + GMP  (cytosol)
   Genes: cdf:CD630_01980

19. Deoxyguanosine:orthophosphate ribosyltransferase, EC 2.4.2.1, 2.4.2.4
   Guanine + deoxyribose-1-phosphate => Phosphate + Deoxyguanosine  (cytosol)
   Genes: cdc:CD196_1084 or ols:Olsu_1422

20. Purine Nucleoside Phosphorylase, EC 2.4.2.1, 2.4.2.15
   Guanine + Ribose 1-phosphate => Phosphate + Guanosine  (cytosol)
   Genes: cdc:CD196_1084 or ols:Olsu_1422 or cdf:CD630_16600

21. Inosinase, EC 3.2.2.1, 3.2.2.2
   H2O + Inosine <=> HYXN + beta-D-Ribofuranose  (cytosol)
   Genes: cdc:CD196_1605

22. Hypoxanthine Phosphoribosyltransferase, EC 2.4.2.8
   HYXN + PRPP => PPi + H+ + IMP  (cytosol)
   Genes: cdf:CD630_26910 or cdf:CD630_32310

23. 5'-AMP nucleotidase, EC 3.1.3.5, 3.1.3.99
   H2O + IMP <=> Inosine + Phosphate  (cytosol)
   Genes: csh:Closa_3590 or orm:HTY61_18995 or caqu:CAQU_08040 or cdf:CD630_25370 or cck:Ccar_23420 or paeh:H70357_07035

24. Adenosine Deaminase, EC 3.5.4.4
   H2O + H+ + Adenosine <=> NH3 + Inosine  (cytosol)
   Genes: cdf:CD630_17470

25. ADENYLOSUCCINATE-SYNTHASE-RXN, EC 6.3.4.4
   GTP + L-Aspartate + IMP => Phosphate + GDP + 2 H+ + Adenylosuccinate  (cytosol)
   Genes: cdf:CD630_36550

26. 6-N-(1,2-dicarboxyethyl)AMP AMP-lyase, EC 4.3.2.2
   Adenylosuccinate <=> AMP + Fumarate  (cytosol)
   Genes: cdc:CD196_1197

27. 6-N-(1,2-Dicarboxyethyl)Amp Amp-Lyase, EC 4.3.2.2
   SAICAR <=> Fumarate + AICAR  (cytosol)
   Genes: cdc:CD196_1197

28. 10-Formyltetrahydrofolate:5'-phosphoribosyl-5-amino-4-, EC 2.1.2.3
   10-Formyltetrahydrofolate + AICAR <=> FAICAR + Tetrahydrofolate  (cytosol)
   Genes: lld:P620_08300 or cdf:CD630_08410 or cdf:CD630_02230

29. Phosphoribosylglycinamide Formyltransferase, EC 2.1.2.2
   GAR + 10-Formyltetrahydrofolate <=> H+ + Tetrahydrofolate + N-Formyl-GAR  (cytosol)
   Genes: cdf:CD630_02220

30. Phosphoribosylformylglycinamidine Synthase, EC 6.3.5.3
   N-Formyl-GAR + H2O + ATP + L-Glutamine => ADP + Phosphate + L-Glutamate + H+ + 5'-Phosphoribosylformylglycinamidine  (cytosol)
   Genes: hco:LOKO_01542 or cdf:CD630_02250

31. Phosphoribosylformylglycinamidine Cyclo-Ligase, EC 6.3.3.1
   5'-Phosphoribosylformylglycinamidine + ATP <=> AIR + ADP + Phosphate + H+  (cytosol)
   Genes: clt:CM240_2724 or bpro:PMF13cell1_05378 or erm:EYR00_11420 or cdc:CD196_0231

32. IMP 1,2-hydrolase (decyclizing), EC 2.1.2.3, 3.5.4.10
   FAICAR => H2O + IMP  (cytosol)
   Genes: lld:P620_08300 or cdf:CD630_08410 or cdf:CD630_02230

33. Adenine aminohydrolase, EC 3.5.4.2
   H2O + H+ + Adenine <=> NH3 + HYXN  (cytosol)
   Genes: pdf:CD630DERM_18200 or cdc:CD196_1740

34. Inosine:Phosphate Alpha-D-Ribosyltransferase, EC 2.4.2.1, 2.4.2.15
   HYXN + Ribose 1-phosphate => Phosphate + Inosine  (cytosol)
   Genes: cdc:CD196_1084 or ols:Olsu_1422 or cdf:CD630_16600

35. Deoxyinosine:orthophosphate ribosyltransferase, EC 2.4.2.1, 2.4.2.4
   HYXN + deoxyribose-1-phosphate => Phosphate + Deoxyinosine  (cytosol)
   Genes: cdc:CD196_1084 or ols:Olsu_1422

36. Deoxyadenosine Aminohydrolase, EC 3.5.4.4
   H2O + H+ + Deoxyadenosine <=> Deoxyinosine + NH3  (cytosol)
   Genes: cdf:CD630_17470

37. N-Ribosyladenine Ribohydrolase, EC 3.2.2.1, 3.2.2.7
   H2O + Adenosine <=> Adenine + beta-D-Ribofuranose  (cytosol)
   Genes: cdc:CD196_1605

38. ADENPRIBOSYLTRAN-RXN, EC 2.4.2.7, 2.4.2.8
   Adenine + PRPP => PPi + AMP + H+  (cytosol)
   Genes: cdf:CD630_26910 or syf:Synpcc7942_2454 or cdf:CD630_27450 or cdf:CD630_32310

39. Purine Nucleoside Phosphorylase, EC 2.4.2.1
   Phosphate + Adenosine <=> Adenine + Ribose 1-phosphate  (cytosol)
   Genes: cdc:CD196_1084 or ols:Olsu_1422 or cdf:CD630_16600

40. Deoxyadenosine:orthophosphate ribosyltransferase, EC 2.4.2.1
   Adenine + deoxyribose-1-phosphate => Phosphate + Deoxyadenosine  (cytosol)
   Genes: cdc:CD196_1084 or ols:Olsu_1422

41. 2'-Deoxyguanosine 5'-triphosphate diphosphohydrolase, EC 3.6.1.-, 3.6.1.19
   dGTP + H2O => dGMP + PPi + 2 H+  (cytosol)
   Genes: fat:DVK85_12320 or cst:CLOST_0588 or ntr:B0W44_04475

42. Dgmp Phosphotransferase, EC 2.7.4.12, 2.7.4.8
   ATP + H+ + dGMP <=> dGDP + ADP  (cytosol)
   Genes: cdf:CD630_25880

43. 2'-Deoxyguanosine 5'-monophosphate phosphohydrolase, EC 3.1.3.5
   H2O + dGMP => Deoxyguanosine + Phosphate  (cytosol)
   Genes: csh:Closa_3590 or orm:HTY61_18995 or caqu:CAQU_08040 or cdf:CD630_25370 or cck:Ccar_23420 or paeh:H70357_07035

44. Inosine 5'-triphosphate pyrophosphohydrolase, EC 3.6.1.-, 3.6.1.19, 3.6.1.8
   ITP + H2O => IMP + PPi + 2 H+  (cytosol)
   Genes: fat:DVK85_12320 or cst:CLOST_0588 or ntr:B0W44_04475

45. Bis(5'-Adenosyl)-Triphosphatase, EC 3.6.1.29
   ApppA + H2O => ADP + AMP + H+  (cytosol)
   Genes: kdi:Krodi_0287

46. Gtp Diphosphokinase, EC 2.7.6.5
   ATP + GTP <=> Guanosine 5'-triphosphate,3'-diphosphate + AMP + 2 H+  (cytosol)
   Genes: cdf:CD630_03450 or aqt:FN924_06445 or cdf:CD630_27440

47. Guanosine-5'-Triphosphate,3'-Diphosphate Pyrophosphatase, EC 3.6.1.11, 3.6.1.40
   H2O + Guanosine 5'-triphosphate,3'-diphosphate => Guanosine 3',5'-bis(diphosphate) + Phosphate + H+  (cytosol)
   Genes: cdf:CD630_34910 or tid:Thein_0147

48. Guanosine-3',5'-bis(diphosphate) 3'-pyrophosphohydrolase, EC 3.1.7.2
   H2O + Guanosine 3',5'-bis(diphosphate) => PPi + GDP  (cytosol)
   Genes: cdf:CD630_27440

49. Allantoate deiminase, EC 3.5.3.9
   Allantoate + H2O + 2 H+ <=> Ureidoglycine + CO2 + NH3  (cytosol)
   Genes: cdc:CD196_1897

50. Adp-Ribose Pyrophosphatase, EC 3.6.1.-, 3.6.1.13, 3.6.1.21
   ADPribose + H2O => AMP + 2 H+ + ribose-5-phosphate  (cytosol)
   Genes: cdf:CD630_17650 or mla:Mlab_0185 or cck:Ccar_25680 or cdf:CD630_12200 or ebi:EbC_41970

51. Sulfate Adenylyltransferase, EC 2.7.7.4
   APS + PPi => Sulfate + ATP  (cytosol)
   Genes: cace:CACET_c13400 or ebi:EbC_35320 or dvn:HQ394_03370 or age:AA314_06455 or azz:DEW08_13305 or siw:GH266_22410 or rpd:RPD_1153

52. Adenylylsulfate Kinase, EC 2.7.1.25
   ATP + APS <=> 3-phosphoadenylylsulfate + ADP + H+  (cytosol)
   Genes: cace:CACET_c13400 or dvn:HQ394_03370 or age:AA314_06455 or azz:DEW08_13305 or siw:GH266_22410 or rpd:RPD_1153

53. Phosphoribosylaminoimidazole-Succinocarboxamide Synthetase, EC 6.3.2.6
   ATP + L-Aspartate + 5'-Phosphoribosyl-4-carboxy-5-aminoimidazole => ADP + Phosphate + 2 H+ + SAICAR  (cytosol)
   Genes: cdf:CD630_02190 or cdf:CD630_04890

54. 5'-Nucleotidase, EC 3.1.3.5
   H2O + AMP => Phosphate + Adenosine  (cytosol)
   Genes: csh:Closa_3590 or orm:HTY61_18995 or caqu:CAQU_08040 or cdf:CD630_25370 or cck:Ccar_23420 or paeh:H70357_07035

55. 2'-Deoxyadenosine 5'-monophosphate phosphohydrolase, EC 3.1.3.5
   dAMP + H2O => Deoxyadenosine + Phosphate  (cytosol)
   Genes: csh:Closa_3590 or orm:HTY61_18995 or caqu:CAQU_08040 or cdf:CD630_25370 or cck:Ccar_23420 or paeh:H70357_07035

56. 3.6.4.9-RXN, EC 3.6.1.15, 3.6.1.3, 3.6.1.5
   H2O + ATP => ADP + Phosphate + H+  (cytosol)
   Genes: ssg:Selsp_1416 or lacs:H4075_07010 or cia:BEN51_12455 or dvl:Dvul_0060 or saf:SULAZ_1426 or cdc:CD196_1979 or aaxa:NCTC10138_00241 or play:DNR44_009970

57. 1-(5'-Phosphoribosyl)-5-Amino-4-Imidazolecarboxamide:Pyrophosphate Phosphoribosyltransferase, EC 2.4.2.7
   5-Amino-4-imidazolecarboxyamide + PRPP => AICAR + PPi + H+  (cytosol)
   Genes: syf:Synpcc7942_2454 or cdf:CD630_27450

58. Glutamine Ribosylpyrophosphate 5-Phosphate Amidotransferase, EC 2.4.2.14
   H2O + L-Glutamine + PRPP => 5-Phosphoribosylamine + PPi + L-Glutamate + H+  (cytosol)
   Genes: cdf:CD630_02200

59. Phosphoribosylglycinamide Synthetase, EC 6.3.4.13
   ATP + Glycine + 5-Phosphoribosylamine => ADP + Phosphate + H+ + GAR  (cytosol)
   Genes: cdf:CD630_02240

60. APS:ATP adenylyltransferase, EC 2.7.7.53
   ATP + APS => AppppA + Sulfate + H+  (cytosol)
   Genes: mets:DK389_12320

61. P1,P4-Bis(5'-Adenosyl)-Tetraphosphate Adenylohydrolase, EC 3.6.1.17, 3.6.1.61
   H2O + AppppA <=> ATP + AMP + H+  (cytosol)
   Genes: dpd:Deipe_3189 or tth:TT_C1859

62. ADP:ATP adenylyltransferase, EC 2.7.7.53
   ATP + ADP => Phosphate + H+ + AppppA  (cytosol)
   Genes: mets:DK389_12320

63. P1,P4-Bis(5'-nucleosyl)-tetraphosphate nucleotidohydrolase, EC 3.6.1.17
   XppppX + H2O => H+ + XMP + XTP  (cytosol)
   Genes: tth:TT_C1859

64. XTP pyrophosphohydrolase, EC 3.6.1.-, 3.6.1.19, 3.6.1.66
   XTP + H2O => XMP + PPi + 2 H+  (cytosol)
   Genes: fat:DVK85_12320 or cst:CLOST_0588 or ntr:B0W44_04475

65. Bis(5'-Nucleosyl)-Tetraphosphatase (Asymmetrical), EC 3.6.1.17
   GppppG + H2O => GTP + H+ + GMP  (cytosol)
   Genes: tth:TT_C1859

66. 2',3'-Cyclic GMP 3'-nucleotidohydrolase, EC 3.1.4.16
   2',3'-Cyclic GMP + H2O <=> Gp + H+  (cytosol)
   Genes: cck:Ccar_23420 or psor:RSJ16_04590 or psor:RSJ16_04585

67. 3'-nucleotidase (GMP), EC 3.1.3.6
   H2O + Gp => Phosphate + Guanosine  (cytosol)
   Genes: cck:Ccar_23420 or psor:RSJ16_04590 or psor:RSJ16_04585

68. 2',3'-Cyclic AMP 3'-nucleotidohydrolase, EC 3.1.4.16
   2',3'-Cyclic AMP + H2O <=> 3'-AMP + H+  (cytosol)
   Genes: cck:Ccar_23420 or psor:RSJ16_04590 or psor:RSJ16_04585

69. 3'-Adenosine monophosphate phosphohydrolase, EC 3.1.3.6
   H2O + 3'-AMP => Phosphate + Adenosine  (cytosol)
   Genes: cck:Ccar_23420 or psor:RSJ16_04590 or psor:RSJ16_04585

70. Atp:Damp Phosphotransferase, EC 2.7.4.11, 2.7.4.3
   ATP + H+ + dAMP <=> ADP + dADP  (cytosol)
   Genes: cdc:CD196_0100

71. dATP:pyruvate 2-O-phosphotransferase, EC 2.7.1.40
   dADP + Phosphoenolpyruvate + H+ <=> dATP + Pyruvate  (cytosol)
   Genes: cdc:CD196_3170

72. Adenylokinase, EC 2.7.4.3
   ATP + AMP + H+ <=> 2 ADP  (cytosol)
   Genes: cdc:CD196_0100

Genes: ppn:Palpr_2856, cdf:CD630_02180, fat:DVK85_12320, cst:CLOST_0588, ntr:B0W44_04475, kdi:Krodi_0287, cdc:CD196_1197, cdf:CD630_03450, aqt:FN924_06445, cdf:CD630_27440, cdc:CD196_1897, cdc:CD196_3170, cdf:CD630_17650, mla:Mlab_0185, cck:Ccar_25680, cdf:CD630_12200, ebi:EbC_41970, cdf:CD630_25880, clt:CM240_2724, bpro:PMF13cell1_05378, erm:EYR00_11420, cdc:CD196_0231, mfs:MFS40622_0148, mru:mru_1208, nir:NSED_00660, mka:MK1600, cdf:CD630_23350, cace:CACET_c13400, ebi:EbC_35320, dvn:HQ394_03370, age:AA314_06455, azz:DEW08_13305, siw:GH266_22410, rpd:RPD_1153, cdf:CD630_26910, cdf:CD630_32310, syf:Synpcc7942_2454, cdf:CD630_27450, esg:EsVE80_15250, cdf:CD630_23300, ssm:Spirs_2729, mta:Moth_1999, bsu:BSU32510, sgp:SpiGrapes_1153, rob:CK5_30690, cdf:CD630_02190, cdf:CD630_04890, pdf:CD630DERM_18200, cdc:CD196_1740, csh:Closa_3590, orm:HTY61_18995, caqu:CAQU_08040, cdf:CD630_25370, cck:Ccar_23420, paeh:H70357_07035, ssg:Selsp_1416, lacs:H4075_07010, cia:BEN51_12455, dvl:Dvul_0060, saf:SULAZ_1426, cdc:CD196_1979, aaxa:NCTC10138_00241, play:DNR44_009970, cdf:CD630_34910, tid:Thein_0147, cdf:CD630_02200, hco:LOKO_01542, cdf:CD630_02250, lld:P620_08300, cdf:CD630_08410, cdf:CD630_02230, mets:DK389_12320, cdf:CD630_02220, dpd:Deipe_3189, tth:TT_C1859, cdc:CD196_1585, cdf:CD630_36550, psor:RSJ16_04590, psor:RSJ16_04585, cdf:CD630_17470, kgy:EHF36_08190, cdc:CD196_0100, cdc:CD196_1605, cdf:CD630_01980, cdc:CD196_1084, ols:Olsu_1422, cdf:CD630_16600, cdf:CD630_02240